One subsystem of GCA_040096145.1 (dienerlab/2026_strain_course), a genome-scale metabolic model of an organism or community that the file does not name: 4 reactions and 5 genes.

reaction | equation | compartment | EC | gene rule | PMID
pyruvate:NAD+ 2-oxidoreductase (CoA-acetylating) | Pyruvate + NAD + CoA -> CO2 + NADH + Acetyl-CoA | cytosol | 1.2.1.104 | JBBMFH010000011_1_109 | -
acetyl-CoA:phosphate acetyltransferase | Phosphate + Acetyl-CoA <-> CoA + Acetylphosphate | cytosol | 2.3.1.8 | JBBMFH010000001_1_336 | -
ATP:acetate phosphotransferase | ATP + Acetate <-> ADP + Acetylphosphate | cytosol | 2.7.2.1 | JBBMFH010000001_1_335 or JBBMFH010000007_1_16 or JBBMFH010000013_1_61 | -
ATP:propanoate phosphotransferase | ATP + Propionate <-> ADP + Propionyl phosphate | cytosol | 2.7.2.15, 2.7.2.1 | JBBMFH010000001_1_335 or JBBMFH010000007_1_16 or JBBMFH010000013_1_61 | -

Genes: JBBMFH010000011_1_109, JBBMFH010000001_1_336, JBBMFH010000001_1_335, JBBMFH010000007_1_16, JBBMFH010000013_1_61

Subsystem: pyruvate fermentation to acetate II